Terpenoid backbone biosynthesis in Gordonia terrae
Subsystem of KBase model GCF_001698225.1, a genome-scale metabolic model of Gordonia terrae. It holds 13 reactions and 9 genes.
The model file names no subsystems; reactions are grouped by the subsystem or pathway that their identifiers have in BiGG, VMH, KEGG or MetaCyc, so a group may be only a fragment of its pathway.

1. dimethyallyl diphosphate:NADP+ oxidoreductase (rxn04996_c0), EC 1.17.1.2
   NADPH + H+ + 1-Hydroxy-2-methyl-2-butenyl 4-diphosphate -> H2O + NADP + DMAPP  (cytosol)
   Genes: BCM27_RS08755

2. Isopentenyl-diphosphate delta3-delta2-isomerase (rxn00830_c0), EC 5.3.3.2
   Isopentenyldiphosphate <-> DMAPP  (cytosol)
   Genes: idi [BCM27_RS23495]

3. Dimethylallyl-diphosphate:isopentenyl-diphosphate (rxn01213_c0), EC 2.5.1.1
   Isopentenyldiphosphate + DMAPP -> PPi + H+ + Geranyldiphosphate  (cytosol)
   Genes: BCM27_RS23455 and BCM27_RS15530

4. Geranyl-diphosphate:isopentenyl-diphosphate geranyltrans-transferase (rxn01466_c0), EC 2.5.1.10
   Isopentenyldiphosphate + Geranyldiphosphate -> PPi + H+ + Farnesyldiphosphate  (cytosol)
   Genes: BCM27_RS05880 or (BCM27_RS23455 and BCM27_RS15530)

5. trans,trans-Farnesyl-diphosphate:isopentenyl-diphosphate farnesyltranstransferase (rxn01486_c0), EC 2.5.1.29
   Isopentenyldiphosphate + Farnesyldiphosphate -> PPi + H+ + Geranylgeranyl diphosphate  (cytosol)
   Genes: BCM27_RS05880 or (BCM27_RS23455 and BCM27_RS15530)

6. Undecaprenyl diphosphate synthase (rxn09345_c0), EC 2.5.1.31
   8 Isopentenyldiphosphate + Farnesyldiphosphate -> 8 PPi + 8 H+ + Bactoprenyl diphosphate  (cytosol)

7. 1-Deoxy-D-xylulose-5-phosphate isomeroreductase (rxn03958_c0), EC 1.1.1.267
   NADP + 2-C-methyl-D-erythritol4-phosphate <-> NADPH + H+ + 1-deoxy-D-xylulose5-phosphate  (cytosol)
   Genes: dxr [BCM27_RS10980]

8. 1-hydroxy-2-methyl-2-(E)-butenyl 4-diphosphate reductase (dmpp) (rxn08352_c0), EC 1.17.1.2
   NADH + H+ + 1-Hydroxy-2-methyl-2-butenyl 4-diphosphate -> H2O + NAD + DMAPP  (cytosol)
   Genes: BCM27_RS08755

9. isopentenyl-diphosphate:NAD+ oxidoreductase (rxn08756_c0), EC 1.17.1.2
   NADH + H+ + 1-Hydroxy-2-methyl-2-butenyl 4-diphosphate -> H2O + NAD + Isopentenyldiphosphate  (cytosol)
   Genes: BCM27_RS08755

10. CTP: 2-C-Methyl-D-erythritol 4-phosphate cytidylyltransferase (rxn03907_c0), EC 2.7.7.60
   CTP + 2-C-methyl-D-erythritol4-phosphate <-> PPi + 4--cytidine5-diphospho-2-C-methyl-D-erythritol  (cytosol)
   Genes: ispD [BCM27_RS05365]

11. ATP:4-(Cytidine 5'-diphospho)-2-C-methyl-D-erythritol 2-phosphotransferase (rxn03908_c0), EC 2.7.1.148
   ATP + 4--cytidine5-diphospho-2-C-methyl-D-erythritol <-> ADP + H+ + 2-phospho-4--cytidine5-diphospho-2-C-methyl-D-erythritol  (cytosol)
   Genes: BCM27_RS07880

12. 2-Phospho-4-(cytidine 5'-diphospho)-2-C-methyl-D-erythritol CMP-lyase (cyclizing) (rxn03910_c0), EC 4.6.1.12
   2-phospho-4--cytidine5-diphospho-2-C-methyl-D-erythritol <-> CMP + 2-C-methyl-D-erythritol2-4-cyclodiphosphate  (cytosol)
   Genes: ispF [BCM27_RS05370]

13. isopentenyl-diphosphate:NAD(P)+ oxidoreductase (rxn04113_c0), EC 1.17.1.2
   NADPH + H+ + 1-Hydroxy-2-methyl-2-butenyl 4-diphosphate -> H2O + NADP + Isopentenyldiphosphate  (cytosol)
   Genes: BCM27_RS08755

Genes: BCM27_RS08755, BCM27_RS05880, BCM27_RS23455, BCM27_RS15530, dxr, idi, ispF, BCM27_RS07880, ispD